AGORA2 Bacillus cereus BDRD ST196: Cell wall biosynthesis
Organism: Bacillus cereus BDRD ST196
80 reactions and 66 genes.

- dTDP-4-amino-4,6-dideoxy-D-galactose <-> dTDP-3-oxo-4,6-dideoxy-D-glucose + Ammonium in the cytosol. dTDP-4-amino-4,6-dideoxy-D-glucose ammonia-lyase(dTDP-3-oxo-4,6-dideoxy-D-glucose-forming), encoded by BCERE0014_RS04130 or WP_001225455.1 or WP_033708840.1.
- CMP + 2 H+ + Plasmenylethanolamine <-> 1-Alkenyl-2-acylglycerol + CDP-ethanolamine(1-) in the cytosol. R07384, encoded by WP_002033748.1 or BCERE0014_RS17600.
- H2O + Plasmenylethanolamine <-> 1-Alkenyl-2-acylglycerol + O-phosphonatoethanaminium(1-) in the cytosol. Plasmenylethanolamine ethanolamine phosphohydrolase, encoded by WP_002029789.1.
- N-Acetyl-beta-D-mannosaminyl-1,4-N-acetyl-D- glucosaminyldiphosphoundecaprenol + 45 CDPglycerol <-> 45 CMP + 45 H+ + Prenol-45n teichoic acid in the cytosol. CDP-glycerol polyglycerophosphate glycerophosphotransferase, no gene assigned.
- 45 D-alanine + 45 ATP + Prenol-45n teichoic acid -> 45 AMP + 45 H2O + 45 Diphosphate + Prenol-45n teichoic acid-alanine substituted in the cytosol. D-alanine-polyphosphoribitol ligase, encoded by BCERE0014_RS06155 and (BCERE0014_RS06140 or BCERE0014_RS12805) and (BCERE0014_RS06145 or WP_002011622.1 or BCERE0014_RS26075 or WP_002035156.1) and BCERE0014_RS06150.
- Peptidoglycan polymer (n-1 subunits) + Prenol-45n teichoic acid-alanine substituted <-> glycerol teichoic acid (n=45), linked, D-ala substituted + Undecaprenyl phosphate in the cytosol. Teichoic acid D-alanine substituted export, no gene assigned.
- UDP-N-acetyl-alpha-D-glucosamine(2-) + Undecaprenyl phosphate -> UMP + Undecaprenyl diphospho N-acetyl-glucosamine in the cytosol. UDP-N-acetylglucosamine:undecaprenylphosphate N-acetylglucosamine -1-phosphate transferase (EC 2.7.8.33), encoded by BCERE0014_RS23845.
- H2O + 30 UDP-N-acetyl-D-galactosamine(2-) + 30 UDPglucose <-> minor teichoic acid (acetylgalactosamine glucose phosphate, n=30) + 30 UDP + 30 UMP in the cytosol. Minor teichoic acid synthesis (n=30), no gene assigned.
- 45 UDP-N-acetyl-D-galactosamine(2-) + 45 UDP-D-glucuronate <-> 45 H+ + teichuronic acid (GlcA + GalNac, 45 repeating unit) + 45 UDP + 45 UMP in the cytosol. teichuronic acid n=45 unlinked GalNAc-GlcA repeated, encoded by unknown genes and BCERE0014_RS07200 and BCERE0014_RS07205 and unknown genes.
- UDP-N-acetylmuramoyl-L-alanyl-gamma-D-glutamyl-L-lysyl-D-alanyl-D-alanine + Undecaprenyl phosphate -> Undecaprenyl-diphospho-N-acetylmuramoyl-L-alanyl-gamma-D-glutamyl-L-lysyl-D-alanyl-D-alanine + UMP in the cytosol. phospho-N-acetylmuramoyl-pentapeptide-transferase (gamma-glutamate) (EC 2.7.8.13), encoded by WP_002033748.1 or BCERE0014_RS17600.
- Undecaprenyl-diphospho-N-acetylmuramoyl-L-alanyl-gamma-D-glutamyl-L-lysyl-D-alanyl-D-alanine + UDP-N-acetyl-alpha-D-glucosamine(2-) -> H+ + Undecaprenyl-diphospho-N-acetylmuramoyl-(N-acetylglucosamine)-L-alanyl-gamma-D-glutamyl-L-lysyl-D-alanyl-D-alanine + UDP in the cytosol. UDP-N-acetylglucosamine-N-acetylmuramyl-(pentapeptide)pyrophosphoryl-undecaprenol N-acetylglucosamine transferase (EC 2.4.1.227), encoded by WP_002033639.1 or BCERE0014_RS17615 or WP_002034030.1 or BCERE0014_RS16740 or WP_002088269.1 or BCERE0014_RS19505.
- ATP + Ammonium + Undecaprenyl-diphospho-N-acetylmuramoyl-(N-acetylglucosamine)-L-alanyl-gamma-D-glutamyl-L-lysyl-D-alanyl-D-alanine -> ADP + H+ + phosphate + Undecaprenyl-diphospho-N-acetylmuramoyl-(N-acetylglucosamine)-L-alanyl-D-isoglutaminyl-L-lysyl-D-alanyl-D-alanine in the cytosol. glutamine synthetase (uaaGgla) (EC 6.3.1.2), encoded by BCERE0014_RS15915.
- Undecaprenyl phosphate + UDP-N-acetylmuramoyl-L-alanyl-D-glutamyl-meso-2,6-diaminopimeloyl-D-alanyl-D-alanine -> Undecaprenyl-diphospho-N-acetylmuramoyl-L-alanyl-D-glutamyl-meso-2,6-diaminopimeloyl-D-alanyl-D-alanine + UMP in the cytosol. phospho-N-acetylmuramoyl-pentapeptide-transferase (meso-2,6-diaminopimelate) (EC 2.7.8.13), encoded by WP_002033748.1 or BCERE0014_RS17600.
- UDP-N-acetyl-alpha-D-glucosamine(2-) + Undecaprenyl-diphospho-N-acetylmuramoyl-L-alanyl-D-glutamyl-meso-2,6-diaminopimeloyl-D-alanyl-D-alanine -> H+ + Undecaprenyl-diphospho-N-acetylmuramoyl-(N-acetylglucosamine)-L-ala-D-glu-meso-2,6-diaminopimeloyl-D-ala-D-ala + UDP in the cytosol. UDP-N-acetylglucosamine-N-acetylmuramyl-(pentapeptide)pyrophosphoryl-undecaprenol N-acetylglucosamine transferase (EC 2.4.1.227), encoded by WP_002033639.1 or BCERE0014_RS16740 or WP_002034030.1 or BCERE0014_RS17615 or WP_002088269.1 or BCERE0014_RS19505.
- ATP + Ammonium + Undecaprenyl-diphospho-N-acetylmuramoyl-(N-acetylglucosamine)-L-ala-D-glu-meso-2,6-diaminopimeloyl-D-ala-D-ala -> ADP + H+ + phosphate + Undecaprenyl-diphospho-N-acetylmuramoyl-(N-acetylglucosamine)-L-alanyl-D-glutaminyl-meso-2,6-diaminopimeloyl-D-alanyl-D-alanine in the cytosol. glutamine synthetase (uaagmda) (EC 6.3.1.2), encoded by BCERE0014_RS15915.
- Peptidoglycan polymer (n-1 subunits) + H+ + Undecaprenyl-diphospho-N-acetylmuramoyl-(N-acetylglucosamine)-L-ala-D-glu-meso-2,6-diaminopimeloyl-D-ala-D-ala -> Peptidoglycan polymer (n subunits) + CO2 + Undecaprenyl diphosphate in the cytosol. Peptidoglycan subunit synthesis, encoded by BCERE0014_RS27255 or BCERE0014_RS04755 or BCERE0014_RS24780 or BCERE0014_RS07020 or BCERE0014_RS06555 or BCERE0014_RS11220.
- H2O + Undecaprenyl diphosphate -> H+ + phosphate + Undecaprenyl phosphate in the cytosol. undecaprenyl-diphosphatase (EC 3.6.1.27), encoded by WP_002032420.1 or WP_033709726.1 or BCERE0014_RS06210 or WP_033709749.1 or BCERE0014_RS02945 or WP_002030627.1.
- Peptidoglycan polymer (n-1 subunits) + Prenol-45n teichoic acid-glucose substituted <-> glycerol teichoic acid (n=45), linked, glucose substituted + Undecaprenyl phosphate in the cytosol. Teichoic acid glucose substituted export, no gene assigned.
- Peptidoglycan polymer (n-1 subunits) + Prenol-45n teichoic acid <-> glycerol teichoic acid (n=45), linked, unsubstituted + Undecaprenyl phosphate in the cytosol. Teichoic acid unsubstituted export, no gene assigned.
- Prenol-45n teichoic acid + 45 UDPglucose <-> 45 H+ + Prenol-45n teichoic acid-glucose substituted + 45 UDP in the cytosol. Polyglycerol-phosphate alpha-glucosyltransferase, encoded by BCERE0014_RS25000.
- Ethanolamine -> Acetaldehyde + Ammonium in the cytosol. Ethanolamine ammonia-lyase (EC 4.3.1.7), encoded by BCERE0014_RS01455 or WP_002139387.1.
- Acetyl-CoA + D-Glucosamine 1-phosphate -> N-Acetyl-D-glucosamine 1-phosphate + CoA + H+ in the cytosol. glucosamine-1-phosphate N-acetyltransferase (EC 2.3.1.157), encoded by 526976.3.2973_5_4.peg.
- ATP + Ammonium + Undecaprenyl-diphospho-N-acetylmuramoyl-(N-acetylglucosamine)-L-alanyl-D-glutamyl-L-lysyl-D-alanyl-D-alanine -> ADP + H+ + phosphate + Undecaprenyl-diphospho-N-acetylmuramoyl-(N-acetylglucosamine)-L-alanyl-D-glutaminyl-L-lysyl-D-alanyl-D-alanine in the cytosol. glutamine synthetase (uaaAgld) (EC 6.3.1.2), encoded by BCERE0014_RS15915.
- Glycerol 3-phosphate + fa6coa,Iso-C16:0 CoA Isohexadecanoyl-CoA <-> 1-hexadecanoyl-sn-glycerol 3-phosphate + CoA in the cytosol. Hexadecanoyl(palmitoyl)-glycerol-3-phosphate O-acyltransferase, encoded by (WP_002014306.1 or WP_033709641.1) or (BCERE0014_RS16355 and BCERE0014_RS17910).
- 1,2-Diisoheptadecanoyl-sn-glycerol + UDPglucose <-> H+ + Monoglucosyl-1,2 diisoheptadecanoylglycerol + UDP in the cytosol. isoheptadecanoyl-UDP-glucosyltransferase (monoglucosyl), encoded by BCERE0014_RS02195.
- Monoglucosyl-1,2 diisoheptadecanoylglycerol + UDPglucose <-> Diglucosyl-1,2 diisoheptadecanoylglycerol + H+ + UDP in the cytosol. isoheptadecanoyl-UDP-glucosyltransferase (diglucosyl), encoded by BCERE0014_RS02195.
- 24 CDPglycerol + Diglucosyl-1,2 diisoheptadecanoylglycerol <-> 24 CMP + 24 H+ + Isoheptadecanoyllipoteichoic acid (n=24), linked, unsubstituted in the cytosol. isoheptadecanoyl-lipoteichoic acid synthesis (n=24), linked, unsubstituted (EC 2.7.8.12), no gene assigned.
- Isoheptadecanoyllipoteichoic acid (n=24), linked, unsubstituted + 24 UDPglucose <-> 24 H+ + Isoheptadecanoyllipoteichoic acid (n=24), linked, glucose substituted + 24 UDP in the cytosol. Isoheptadecanoyl-lipoteichoic acid synthesis n=24 linked glucose substituted, encoded by BCERE0014_RS25000.
- 24 D-alanine + 24 ATP + Isoheptadecanoyllipoteichoic acid (n=24), linked, unsubstituted -> 24 AMP + 24 H2O + Isoheptadecanoyllipoteichoic acid (n=24), linked, D-alanine substituted + 24 Diphosphate in the cytosol. Isoheptadecanoyl-lipoteichoic acid synthesis n=24 unlinked D-alanine substituted, encoded by BCERE0014_RS12805 or BCERE0014_RS06140.
- Isoheptadecanoyllipoteichoic acid (n=24), linked, unsubstituted + 24 UDP-N-acetyl-alpha-D-glucosamine(2-) <-> 24 H+ + Isoheptadecanoyllipoteichoic acid (n=24), linked, N-acetyl-D-glucosamine + 24 UDP in the cytosol. isoheptadecanoyl-lipoteichoic acid synthesis (n=24), linked, N-acetylglucosamine substituted (EC 2.7.8.-), encoded by BCERE0014_RS23845.
- 1,2-Diisopentadecanoyl-sn-glycerol + UDPglucose <-> H+ + Monoglucosyl-1,2 diisopentadecanoylglycerol + UDP in the cytosol. isopentadecanoyl-UDP-glucosyltransferase (monoglucosyl), encoded by BCERE0014_RS02195.
- Monoglucosyl-1,2 diisopentadecanoylglycerol + UDPglucose <-> Diglucosyl-1,2 diisopentadecanoylglycerol + H+ + UDP in the cytosol. isopentadecanoyl-UDP-glucosyltransferase (diglucosyl), encoded by BCERE0014_RS02195.
- 1,2-Diisotetradecanoyl-sn-glycerol + UDPglucose <-> H+ + Monoglucosyl-1,2 diisotetradecanoylglycerol + UDP in the cytosol. isotetradecanoyl-UDP-glucosyltransferase (monoglucosyl), encoded by BCERE0014_RS02195.
- Monoglucosyl-1,2 diisotetradecanoylglycerol + UDPglucose <-> Diglucosyl-1,2 diisotetradecanoylglycerol + H+ + UDP in the cytosol. isotetradecanoyl-UDP-glucosyltransferase (diglucosyl), encoded by BCERE0014_RS02195.
- 1,2-Diisohexadecanoyl-sn-glycerol + UDPglucose <-> H+ + Monoglucosyl-1,2 diisohexadecanoylglycerol + UDP in the cytosol. isohexadecanoyl-UDP-glucosyltransferase (monoglucosyl), encoded by BCERE0014_RS02195.
- Monoglucosyl-1,2 diisohexadecanoylglycerol + UDPglucose <-> Diglucosyl-1,2 diisohexadecanoylglycerol + H+ + UDP in the cytosol. isohexadecanoyl-UDP-glucosyltransferase (diglucosyl), encoded by BCERE0014_RS02195.
- 1,2-Diacyl-sn-glycerol (ditetradecanoyl, n-C14:0) + UDPglucose <-> H+ + Monoglucosyl-1,2 dimyristoylglycerol + UDP in the cytosol. Myristoyl-UDP-glucosyltransferase monoglucosyl, encoded by BCERE0014_RS02195.
- Monoglucosyl-1,2 dimyristoylglycerol + UDPglucose <-> Diglucosyl-1,2 dimyristoylglycerol + H+ + UDP in the cytosol. Myristoyl-UDP-glucosyltransferase diglucosyl, encoded by BCERE0014_RS02195.
- D-Glucosamine 1-phosphate <-> D-Glucosamine 6-phosphate in the cytosol. phosphoglucosamine mutase (EC 5.4.2.10), encoded by 526976.3.4166_3.peg.
- 1,2-Diacyl-sn-glycerol (dihexadecanoyl, n-C16:0) + UDPglucose <-> H+ + Monoglucosyl-1,2 dipalmitoylglycerol + UDP in the cytosol. Palmitoyl-UDP-glucosyltransferase monoglucosyl, encoded by BCERE0014_RS02195.
- Monoglucosyl-1,2 dipalmitoylglycerol + UDPglucose <-> Diglucosyl-1,2 dipalmitoylglycerol + H+ + UDP in the cytosol. Palmitoyl-UDP-glucosyltransferase diglucosyl, encoded by BCERE0014_RS02195.
- Glycerol 3-phosphate + Stearoyl-CoA (n-C18:0CoA) -> 1-octadecanoyl-sn-glycerol 3-phosphate + CoA in the cytosol. Stearoyl-glycerol-3-phosphate O-acyltransferase, encoded by (WP_033709641.1 or WP_002014306.1) or (BCERE0014_RS17910 and BCERE0014_RS16355).
- 1,2-Diacyl-sn-glycerol (dioctadecanoyl, n-C18:0) + UDPglucose -> H+ + Monoglucosyl-1,2 distearoylglycerol + UDP in the cytosol. Stearoyl-UDP-glucosyltransferase monoglucosyl, encoded by BCERE0014_RS02195.
- Monoglucosyl-1,2 distearoylglycerol + UDPglucose -> Diglucosyl-1,2 distearoylglycerol + H+ + UDP in the cytosol. Stearoyl-UDP-glucosyltransferase diglucosyl, encoded by BCERE0014_RS02195.
- 24 CDPglycerol + Diglucosyl-1,2 distearoylglycerol <-> 24 CMP + 24 H+ + Stearoyllipoteichoic acid (n=24), linked, unsubstituted in the cytosol. stearoyl-lipoteichoic acid synthesis (n=24), linked, unsubstituted (EC 2.7.8.12), no gene assigned.
- Stearoyllipoteichoic acid (n=24), linked, unsubstituted + 24 UDPglucose <-> 24 H+ + Stearoyllipoteichoic acid (n=24), linked, glucose substituted + 24 UDP in the cytosol. Stearoyl-lipoteichoic acsd synthesis n=24 linked glucose substituted, encoded by BCERE0014_RS25000.
- 24 D-alanine + 24 ATP + Stearoyllipoteichoic acid (n=24), linked, unsubstituted -> 24 AMP + 24 H2O + 24 Diphosphate + Stearoyllipoteichoic acid (n=24), linked, D-alanine substituted in the cytosol. Stearoyl-lipoteichoic acid synthesis n=24 unlinked D-alanine substituted, encoded by BCERE0014_RS12805 or BCERE0014_RS06140.
- Stearoyllipoteichoic acid (n=24), linked, unsubstituted + 24 UDP-N-acetyl-alpha-D-glucosamine(2-) <-> 24 H+ + Stearoyllipoteichoic acid (n=24), linked, N-acetyl-D-glucosamine + 24 UDP in the cytosol. stearoyl-lipoteichoic acid synthesis (n=24), linked, N-acetylglucosamine substituted (EC 2.7.8.-), encoded by BCERE0014_RS23845.
- Glycerol 3-phosphate + Tetradecanoyl-CoA (n-C14:0CoA) <-> 1-tetradecanoyl-sn-glycerol 3-phosphate + CoA in the cytosol. Tetradecanoyl-CoA(myristoyl)-glycerol-3-phosphate O-acyltransferase, encoded by (WP_002014306.1 or WP_033709641.1) or (BCERE0014_RS16355 and BCERE0014_RS17910).
- dTDP-4-dehydro-6-deoxy-alpha-D-glucose(2-) -> dTDP-4-dehydro-6-deoxy-L-mannose(2-) in the cytosol. DTDP-4-Dehydrorhamnose 3, 5-Epimerase (EC 5.1.3.13), encoded by WP_002011381.1 or BCERE0014_RS05410.
- 24 CDPglycerol + Diglucosyl-1,2 dianteisoheptadecanoylglycerol <-> Anteisoheptadecanoyllipoteichoic acid (n=24), linked, unsubstituted + 24 CMP + 24 H+ in the cytosol. anteisoheptadecanoyl-lipoteichoic acid synthesis (n=24), linked, unsubstituted (EC 2.7.8.12), no gene assigned.
- Anteisoheptadecanoyllipoteichoic acid (n=24), linked, unsubstituted + 24 UDPglucose <-> Anteisoheptadecanoyllipoteichoic acid (n=24), linked, glucose substituted + 24 H+ + 24 UDP in the cytosol. Anteisoheptadecanoyl-lipoteichoic acid synthesis n=24 linked glucose substituted, encoded by BCERE0014_RS25000.
- Anteisoheptadecanoyllipoteichoic acid (n=24), linked, unsubstituted + 24 D-alanine + 24 ATP -> Anteisoheptadecanoyllipoteichoic acid (n=24), linked, D-alanine substituted + 24 AMP + 24 H2O + 24 Diphosphate in the cytosol. Anteisoheptadecanoyl-lipoteichoic acid synthesis n=24 unlinked D-alanine substituted, encoded by BCERE0014_RS12805 or BCERE0014_RS06140.
- Anteisoheptadecanoyllipoteichoic acid (n=24), linked, unsubstituted + 24 UDP-N-acetyl-alpha-D-glucosamine(2-) <-> Anteisoheptadecanoyllipoteichoic acid (n=24), linked, N-acetyl-D-glucosamine + 24 H+ + 24 UDP in the cytosol. anteisoheptadecanoyl-lipoteichoic acid synthesis (n=24), linked, N-acetylglucosamine substituted (EC 2.7.8.-), encoded by BCERE0014_RS23845.
- Myristoyllipoteichoic acid (n=24), linked, unsubstituted + 24 UDPglucose <-> 24 H+ + Myristoyllipoteichoic acid (n=24), linked, glucose substituted + 24 UDP in the cytosol. Myristoyl-lipoteichoic acid synthesis n=24 linked glucose substituted, encoded by BCERE0014_RS25000.
- Palmitoyllipoteichoic acid (n=24), linked, unsubstituted + 24 UDPglucose <-> 24 H+ + Palmitoyllipoteichoic acid (n=24), linked, glucose substituted + 24 UDP in the cytosol. Palmitoyl-lipoteichoic acid synthesis n=24 linked glucose substituted, encoded by BCERE0014_RS25000.
- Anteisopentadecanoyllipoteichoic acid (n=24), linked, unsubstituted + 24 UDPglucose <-> Anteisopentadecanoyllipoteichoic acid (n=24), linked, glucose substituted + 24 H+ + 24 UDP in the cytosol. Anteisopentadecanoyl-lipoteichoic acid synthesis n=24 linked glucose substituted, encoded by BCERE0014_RS25000.
- Isotetradecanoyllipoteichoic acid (n=24), linked, unsubstituted + 24 UDPglucose <-> 24 H+ + Isotetradecanoyllipoteichoic acid (n=24), linked, glucose substituted + 24 UDP in the cytosol. Isotetradecanoyl-lipoteichoic acid synthesis n=24 linked glucose substituted, encoded by BCERE0014_RS25000.
- Isopentadecanoyllipoteichoic acid (n=24), linked, unsubstituted + 24 UDPglucose <-> 24 H+ + Isopentadecanoyllipoteichoic acid (n=24), linked, glucose substituted + 24 UDP in the cytosol. Isopentadecanoyl-lipoteichoic acid synthesis n=24 linked glucose substituted, encoded by BCERE0014_RS25000.
- Isohexadecanoyllipoteichoic acid (n=24), linked, unsubstituted + 24 UDPglucose <-> 24 H+ + Isohexadecanoyllipoteichoic acid (n=24), linked, glucose substituted + 24 UDP in the cytosol. Isohexadecanoyl-lipoteichoic acid synthesis n=24 linked glucose substituted, encoded by BCERE0014_RS25000.
- 24 D-alanine + 24 ATP + Myristoyllipoteichoic acid (n=24), linked, unsubstituted -> 24 AMP + 24 H2O + Myristoyllipoteichoic acid (n=24), linked, D-alanine substituted + 24 Diphosphate in the cytosol. Myristoyl-lipoteichoic acid synthesis n=24 unlinked D-alanine substituted, encoded by BCERE0014_RS12805 or BCERE0014_RS06140.
- 24 D-alanine + 24 ATP + Palmitoyllipoteichoic acid (n=24), linked, unsubstituted -> 24 AMP + 24 H2O + Palmitoyllipoteichoic acid (n=24), linked, D-alanine substituted + 24 Diphosphate in the cytosol. Palmitoyl-lipoteichoic acid synthesis n=24 unlinked D-alanine substituted, encoded by BCERE0014_RS12805 or BCERE0014_RS06140.
- Anteisopentadecanoyllipoteichoic acid (n=24), linked, unsubstituted + 24 D-alanine + 24 ATP -> Anteisopentadecanoyllipoteichoic acid (n=24), linked, D-alanine substituted + 24 AMP + 24 H2O + 24 Diphosphate in the cytosol. Anteisopentadecanoyl-lipoteichoic acid synthesis n=24 unlinked D-alanine substituted, encoded by BCERE0014_RS12805 or BCERE0014_RS06140.
- 24 D-alanine + 24 ATP + Isotetradecanoyllipoteichoic acid (n=24), linked, unsubstituted -> 24 AMP + 24 H2O + Isotetradecanoyllipoteichoic acid (n=24), linked, D-alanine substituted + 24 Diphosphate in the cytosol. Isotetradecanoyl-lipoteichoic acid synthesis n=24 unlinked D-alanine substituted, encoded by BCERE0014_RS06140 or BCERE0014_RS12805.
- 24 D-alanine + 24 ATP + Isopentadecanoyllipoteichoic acid (n=24), linked, unsubstituted -> 24 AMP + 24 H2O + Isopentadecanoyllipoteichoic acid (n=24), linked, D-alanine substituted + 24 Diphosphate in the cytosol. Isopentadecanoyl-lipoteichoic acid synthesis n=24 unlinked D-alanine substituted, encoded by BCERE0014_RS12805 or BCERE0014_RS06140.
- 24 D-alanine + 24 ATP + Isohexadecanoyllipoteichoic acid (n=24), linked, unsubstituted -> 24 AMP + 24 H2O + Isohexadecanoyllipoteichoic acid (n=24), linked, D-alanine substituted + 24 Diphosphate in the cytosol. Isohexadecanoyl-lipoteichoic acid synthesis n=24 unlinked D-alanine substituted, encoded by BCERE0014_RS12805 or BCERE0014_RS06140.
- Myristoyllipoteichoic acid (n=24), linked, unsubstituted + 24 UDP-N-acetyl-alpha-D-glucosamine(2-) <-> 24 H+ + Myristoyllipoteichoic acid (n=24), linked, N-acetyl-D-glucosamine + 24 UDP in the cytosol. myristoyl-lipoteichoic acid synthesis (n=24), linked, N-acetylglucosamine substituted (EC 2.7.8.-), encoded by BCERE0014_RS23845.
- Palmitoyllipoteichoic acid (n=24), linked, unsubstituted + 24 UDP-N-acetyl-alpha-D-glucosamine(2-) <-> 24 H+ + Palmitoyllipoteichoic acid (n=24), linked, N-acetyl-D-glucosamine + 24 UDP in the cytosol. palmitoyl-lipoteichoic acid synthesis (n=24), linked, N-acetylglucosamine substituted (EC 2.7.8.-), encoded by BCERE0014_RS23845.
- Anteisopentadecanoyllipoteichoic acid (n=24), linked, unsubstituted + 24 UDP-N-acetyl-alpha-D-glucosamine(2-) <-> Anteisopentadecanoyllipoteichoic acid (n=24), linked, N-acetyl-D-glucosamine + 24 H+ + 24 UDP in the cytosol. anteisopentadecanoyl-lipoteichoic acid synthesis (n=24), linked, N-acetylglucosamine substituted (EC 2.7.8.-), encoded by BCERE0014_RS23845.
- Isotetradecanoyllipoteichoic acid (n=24), linked, unsubstituted + 24 UDP-N-acetyl-alpha-D-glucosamine(2-) <-> 24 H+ + Isotetradecanoyllipoteichoic acid (n=24), linked, N-acetyl-D-glucosamine + 24 UDP in the cytosol. isotetradecanoyl-lipoteichoic acid synthesis (n=24), linked, N-acetylglucosamine substituted (EC 2.7.8.-), encoded by BCERE0014_RS23845.
- Isopentadecanoyllipoteichoic acid (n=24), linked, unsubstituted + 24 UDP-N-acetyl-alpha-D-glucosamine(2-) <-> 24 H+ + Isopentadecanoyllipoteichoic acid (n=24), linked, N-acetyl-D-glucosamine + 24 UDP in the cytosol. isopentadecanoyl-lipoteichoic acid synthesis (n=24), linked, N-acetylglucosamine substituted (EC 2.7.8.-), encoded by BCERE0014_RS23845.
- Isohexadecanoyllipoteichoic acid (n=24), linked, unsubstituted + 24 UDP-N-acetyl-alpha-D-glucosamine(2-) <-> 24 H+ + Isohexadecanoyllipoteichoic acid (n=24), linked, N-acetyl-D-glucosamine + 24 UDP in the cytosol. isohexadecanoyl-lipoteichoic acid synthesis (n=24), linked, N-acetylglucosamine substituted (EC 2.7.8.-), encoded by BCERE0014_RS23845.
- H+ + NADPH + UDP-N-acetyl-3-O-(1-carboxyvinyl)-D-glucosamine -> NADP+ + UDP-N-acetylmuramate in the cytosol. UDP-N-acetylenolpyruvoylglucosamine reductase (EC 1.1.1.158), encoded by BCERE0014_RS07425 or WP_002141107.1 or BCERE0014_RS23420 or WP_002034675.1 or BCERE0014_RS17620 or WP_002033752.1.
- L-alanine + ATP + UDP-N-acetylmuramate -> ADP + H+ + phosphate + UDP-N-acetylmuramoyl-L-alanine in the cytosol. UDP-N-acetylmuramoyl-L-alanine synthetase (EC 6.3.2.8), encoded by BCERE0014_RS21540 or WP_002033858.1.
- ATP + D-Glutamate + UDP-N-acetylmuramoyl-L-alanine -> ADP + H+ + phosphate + UDP-N-acetylmuramoyl-L-alanyl-D-glutamate in the cytosol. UDP-N-acetylmuramoyl-L-alanyl-D-glutamate synthetase (EC 6.3.2.9), encoded by BCERE0014_RS17605 or WP_002033749.1.
- ATP + L-lysine + UDP-N-acetylmuramoyl-L-alanyl-D-glutamate <-> ADP + H+ + phosphate + UDP-N-acetylmuramoyl-L-alanyl-alpha-D-glutamyl-L-lysine in the cytosol. UDP-N-acetylmuramoyl-L-alanyl-D-glutamate:L-lysine ligase, encoded by WP_002034038.1 or BCERE0014_RS19560.
- meso-2,6-Diaminoheptanedioate + ATP + UDP-N-acetylmuramoyl-L-alanyl-D-glutamate -> ADP + H+ + phosphate + UDP-N-acetylmuramoyl-L-alanyl-D-gamma-glutamyl-meso-2,6-diaminopimelate in the cytosol. UDP-N-acetylmuramoyl-L-alanyl-D-glutamyl-meso-2,6-diaminopimelate synthetase (EC 6.3.2.13), encoded by BCERE0014_RS17595.
- D-Alanyl-D-alanine + ATP + UDP-N-acetylmuramoyl-L-alanyl-D-gamma-glutamyl-meso-2,6-diaminopimelate -> ADP + H+ + phosphate + UDP-N-acetylmuramoyl-L-alanyl-D-glutamyl-meso-2,6-diaminopimeloyl-D-alanyl-D-alanine in the cytosol. UDP-N-acetylmuramoyl-L-alanyl-D-glutamyl-meso-2,6-diaminopimeloyl-D-alanyl-D-alanine synthetase (EC 6.3.2.15), encoded by BCERE0014_RS10895.
- Farnesyl diphosphate + 8 Isopentenyl diphosphate -> 8 Diphosphate + Undecaprenyl diphosphate in the cytosol. Undecaprenyl diphosphate synthase (EC 2.5.1.31), encoded by BCERE0014_RS17000 or BCERE0014_RS27045.
- 2-Octaprenyl-6-methoxy-1,4-benzoquinone + S-Adenosyl-L-methionine -> 2-Octaprenyl-3-methyl-6-methoxy-1,4-benzoquinone + S-Adenosyl-L-homocysteine + H+ in the cytosol. URFGTT (EC 2.1.1.-), encoded by 526976.3.3809_13.peg or 526976.3.4363_13.peg.